# Cardiolipin Biosynthesis CL(18:2(9Z,12Z)/18:1(9Z)/18:0/22:6(4Z,7Z,10Z,13Z,16Z,19Z)) (SMP0657341)

Organism: Rattus norvegicus
Category: Metabolite Pathway / Metabolic
Propagated by homology from SMP02174

## Summary
Cardiolipin (CL) is an important component of the inner mitochondrial membrane where it constitutes about 20% of the total lipid composition. It is essential for the optimal function of numerous enzymes that are involved in mitochondrial energy metabolism (Wikipedia). Cardiolipin biosynthesis occurs mainly in the mitochondria, but there also exists an alternative synthesis route for CDP-diacylglycerol that takes place in the endoplasmic reticulum. This second route may supplement this pathway. All membrane-localized enzymes are coloured dark green in the image. First, dihydroxyacetone phosphate (or glycerone phosphate) from glycolysis is used by the cytosolic enzyme glycerol-3-phosphate dehydrogenase [NAD(+)] to synthesize sn-glycerol 3-phosphate. Second, the mitochondrial outer membrane enzyme glycerol-3-phosphate acyltransferase esterifies an acyl-group to the sn-1 position of sn-glycerol 3-phosphate to form 1-acyl-sn-glycerol 3-phosphate (lysophosphatidic acid or LPA). Third, the enzyme 1-acyl-sn-glycerol-3-phosphate acyltransferase converts LPA into phosphatidic acid (PA or 1,2-diacyl-sn-glycerol 3-phosphate) by esterifying an acyl-group to the sn-2 position of the glycerol backbone. PA is then transferred to the inner mitochondrial membrane to continue cardiolipin synthesis. Fourth, magnesium-dependent phosphatidate cytidylyltransferase catalyzes the conversion of PA into CDP-diacylglycerol. Fifth, CDP-diacylglycerol--glycerol-3-phosphate 3-phosphatidyltransferase synthesizes phosphatidylglycerophosphate (PGP). Sixth, phosphatidylglycerophosphatase and protein-tyrosine phosphatase dephosphorylates PGP to form phosphatidylglycerol (PG). Last, cardiolipin synthase catalyzes the synthesis of cardiolipin by transferring a phosphatidyl group from a second CDP-diacylglycerol to PG. It requires a divalent metal cation cofactor.

## References
PMID 15057822, PMID 22673903, PMID 15489334, PMID 15632090